Listeria_monocytogenes_SLCC_7179 (opencobra/cobratoolbox): Fatty acid oxidation
Organism: Listeria monocytogenes
8 reactions and 4 genes.

- Acetyl-CoA + Butanoyl-CoA <-> 3-Oxohexanoyl-CoA + CoA in the cytosol. acetyl-CoA C-acyltransferase (butanoyl-CoA) (r) (EC 2.3.1.16, 2.3.1.9), encoded by 879090.7.peg.1388 or 879090.7.peg.1388.
- Acetyl-CoA + Hexanoyl-CoA (n-C6:0CoA) <-> 3-Oxooctanoyl-CoA + CoA in the cytosol. acetyl-CoA C-acyltransferase (hexanoyl-CoA) (r) (EC 2.3.1.9), encoded by 879090.7.peg.1388.
- Acetyl-CoA + Octanoyl-CoA (n-C8:0CoA) <-> 3-Oxodecanoyl-CoA + CoA in the cytosol. acetyl-CoA C-acyltransferase (octanoyl-CoA) (r) (EC 2.3.1.16, 2.3.1.9), encoded by 879090.7.peg.1388.
- Acetyl-CoA + Decanoyl-CoA (n-C10:0CoA) <-> 3-Oxododecanoyl-CoA + CoA in the cytosol. acetyl-CoA C-acyltransferase (decanoyl-CoA) (r) (EC 2.3.1.9), encoded by 879090.7.peg.1388.
- Acetyl-CoA + Dodecanoyl-CoA (n-C12:0CoA) <-> 3-Oxotetradecanoyl-CoA + CoA in the cytosol. acetyl-CoA C-acyltransferase (dodecanoyl-CoA) (r) (EC 2.3.1.16, 2.3.1.9), encoded by 879090.7.peg.1388.
- Acetyl-CoA + Tetradecanoyl-CoA (n-C14:0CoA) <-> 3-oxopalmitoyl-CoA(4-) + CoA in the cytosol. acetyl-CoA C-acyltransferase (tetradecanoyl-CoA) (r) (EC 2.3.1.155, 2.3.1.16, 2.3.1.9), encoded by 879090.7.peg.1388.
- acyl carrier protein + Acetyl-CoA <-> Acetyl-ACP + CoA in the cytosol. Acetyl Coenzyme A Acp Transacylase (EC 2.3.1.-, 2.3.1.179, 2.3.1.180), encoded by 879090.7.peg.2185 and 879090.7.peg.2184.
- acyl carrier protein + Malonyl-CoA <-> CoA + Malonyl-[acyl-carrier protein] in the cytosol. Malonyl Coenzyme A-Acp Transacylase (EC 2.3.1.-, 2.3.1.0, 2.3.1.39), encoded by 879090.7.peg.1785.